# Methane metabolism - Wolbachia endosymbiont of Anopheles demeilloni
KEGG pathway wep00680
Organism: Wolbachia endosymbiont of Anopheles demeilloni (Prokaryotes > Bacteria > Alphaproteobacteria > Wolbachia)
Derived from the reference map by orthology, which does not show that the pathway is active here.
Class: Metabolism > Energy metabolism

Methane is metabolized principally by methanotrophs and methanogens in the global carbon cycle. Methanotrophs consume methane as the only source of carbon, while methanogens produce methane as a metabolic byproduct. Methylotrophs, which are microorganisms that can obtain energy for growth by oxidizing one-carbon compounds, such as methanol and methane, are situated between methanotrophs and methanogens. Methanogens can obtain energy for growth by converting a limited number of substrates to methane under anaerobic conditions. Three types of methanogenic pathways are known: CO2 to methane, methanol to methane, and acetate to methane. Methanogens use 2-mercaptoethanesulfonate (CoM; coenzyme M) as the terminal methyl carrier in methanogenesis and have four enzymes for CoM biosynthesis. Coenzyme B-Coenzyme M heterodisulfide reductase (Hdr), requiring for the final reaction steps of methanogenic pathway, is divided into two types: cytoplasmic HdrABC in most methanogens and membrane-bound HdrED in Methanosarcina species. In methanotrophs and methyltrophs methane is oxidized to form formaldehyde, which is at the diverging point for further oxidation to CO2 for energy source and assimilation for biosynthesis. There are three pathways that convert formaldehyde to C2 or C3 compounds: serine pathway, ribulose monophosphate pathway, and xylulose monophosphate pathway. The first two pathways are found in prokaryotes and the third is found in yeast. As a special case of methylotrophs, various amines can be used as carbon sources in trimethylamine metabolism.

## Reactions
  Glycine => L-Serine. 5,10-Methylenetetrahydrofolate + Glycine + H2O <=> Tetrahydrofolate + L-Serine (R00945, EC 2.1.2.1). Catalysed by glycine hydroxymethyltransferase: JSQ73_002690.
  2-Phospho-D-glycerate <=> Phosphoenolpyruvate. 2-Phospho-D-glycerate <=> Phosphoenolpyruvate + H2O (R00658, EC 4.2.1.11). Catalysed by enolase 1/2/3: eno (JSQ73_006275).
  Oxaloacetate => (S)-Malate. (S)-Malate + NAD+ <=> Oxaloacetate + NADH + H+ (R00342, EC 1.1.1.37). Catalysed by malate dehydrogenase: mdh (JSQ73_004785).
  (2R)-3-Sulfolactate => 3-Sulfopyruvate. (2R)-3-Sulfolactate + NAD+ <=> 3-Sulfopyruvate + NADH + H+ (R07136, EC 1.1.1.37). Catalysed by malate dehydrogenase: mdh.
  Glycerone phosphate <=> D-Fructose 1,6-bisphosphate. D-Fructose 1,6-bisphosphate <=> Glycerone phosphate + D-Glyceraldehyde 3-phosphate (R01068, EC 4.1.2.13). Catalysed by fructose-bisphosphate aldolase, class I: JSQ73_005290.
  D-Fructose 1,6-bisphosphate => D-Fructose 6-phosphate. D-Fructose 1,6-bisphosphate + H2O <=> D-Fructose 6-phosphate + Orthophosphate (R00762, EC 3.1.3.11). Catalysed by fructose-1,6-bisphosphatase II: glpX (JSQ73_000280).
  L-Serine => 5,10-Methylenetetrahydromethanopterin. L-Serine + 5,6,7,8-Tetrahydromethanopterin <=> 5,10-Methylenetetrahydromethanopterin + Glycine + H2O (R09099, EC 2.1.2.1). Catalysed by glycine hydroxymethyltransferase: JSQ73_002690.
  2-Phospho-D-glycerate <=> 3-Phospho-D-glycerate (R01518, EC 5.4.2.12). Catalysed by 2,3-bisphosphoglycerate-independent phosphoglycerate mutase: gpmI (JSQ73_002375).

## Compounds on the reference map, across all species
CO2; Pyruvate; Acetyl-CoA; Acetate; Oxaloacetate; Glycine; Glyoxylate; Formate; L-Serine; Formaldehyde; Phosphoenolpyruvate; L-Tyrosine; D-Fructose 6-phosphate; Tetrahydrofolate; Glycerone phosphate; D-Glyceraldehyde 3-phosphate; Methanol; 5,10-Methylenetetrahydrofolate; (S)-Malate; Hydroxypyruvate; Glycerone; 3-Phospho-D-glycerate; D-Ribulose 5-phosphate; Methylamine; Acetyl phosphate; D-Xylulose 5-phosphate; CO; D-Glycerate; 2-Oxoadipate; D-Fructose 1,6-bisphosphate; Tyramine; Dimethylamine; Trimethylamine; Sulfoacetaldehyde; 2-Phospho-D-glycerate; Methanofuran; Coenzyme F420; Formylmethanofuran; O-Phospho-L-serine; S-Formylglutathione; N-Methyl-L-glutamate; Reduced coenzyme F420; Trimethylamine N-oxide; 5,6,7,8-Tetrahydromethanopterin; 5-Formyl-5,6,7,8-tetrahydromethanopterin; Methane; 3-Phosphonooxypyruvate; Coenzyme M; 2-(Methylthio)ethanesulfonate; 5,10-Methenyltetrahydromethanopterin; L-Malyl-CoA; 5,10-Methylenetetrahydromethanopterin; 5-Methyl-5,6,7,8-tetrahydromethanopterin; Coenzyme B; 5-Amino-6-(1-D-ribitylamino)uracil; Coenzyme M 7-mercaptoheptanoylthreonine-phosphate heterodisulfide; 3-Sulfopyruvate; D-arabino-Hex-3-ulose 6-phosphate; (2R)-O-Phospho-3-sulfolactate; (2R)-3-Sulfolactate; S-(Hydroxymethyl)glutathione; (R)-(Homo)2-citrate; 2-Oxopimelate; 2-Oxosuberate; 7-Oxoheptanoic acid; 7-Mercaptoheptanoic acid; 7-Mercaptoheptanoylthreonine; (-)-threo-Iso(homo)2-citrate; (R)-(Homo)3-citrate; (-)-threo-Iso(homo)3-citrate; 5-Methyl-H4SPT; Tetrahydrosarcinapterin; Coenzyme F420-3; Coenzyme F420-1; Coenzyme F420-0; 7,8-Didemethyl-8-hydroxy-5-deazariboflavin; (2S)-Lactyl-2-diphospho-5'-guanosine; (2S)-2-Phospholactate; cis-(Homo)2-aconitate; cis-(Homo)3-aconitate; gamma-Glutamyltyramine; (5-Formylfuran-3-yl)methyl phosphate; [5-(Aminomethyl)furan-3-yl]methyl phosphate; [5-(Aminomethyl)furan-3-yl]methyl diphosphate; (4-{4-[2-(gamma-L-Glutamylamino)ethyl]phenoxymethyl}furan-2-yl)methanamine; 5-Amino-5-(4-hydroxybenzyl)-6-(D-ribitylimino)-5,6-dihydrouracil; Dehydro coenzyme F420-0; Enolpyruvoyl-2-diphospho-5'-guanosine

## Related pathways
  Glycolysis / Gluconeogenesis; Pentose phosphate pathway; Glycine, serine and threonine metabolism; Lysine biosynthesis; Glyoxylate and dicarboxylate metabolism; Other carbon fixation pathways; Riboflavin metabolism; Folate biosynthesis; Nitrogen metabolism
